Cardiolipin Biosynthesis CL(18:0/18:3(9Z,12Z,15Z)/20:4(5Z,8Z,11Z,14Z)/22:1(13Z)) (SMP0099266, PW100289)

Organism: Drosophila melanogaster
Category: Metabolic

Reactions
1. NADH + Dihydroxyacetone phosphate + Hydrogen Ion => NAD + Glycerol 3-phosphate; enzyme: Glycerol-3-phosphate dehydrogenase [NAD(+)], cytoplasmic (Gpdh)
2. Stearoyl-CoA + Glycerol 3-phosphate => Coenzyme A + LPA(18:0/0:0); enzyme: BcDNA.GH07066 (mino)
3. LPA(18:0/0:0) + alpha-Linolenoyl-CoA => PA(18:0/18:3(9Z,12Z,15Z)) + Coenzyme A; enzyme: 1-acyl-sn-glycerol-3-phosphate acyltransferase (Agpat1)
4. Transport: PA(18:0/18:3(9Z,12Z,15Z)) [Mitochondrial Outer Membrane] => PA(18:0/18:3(9Z,12Z,15Z)) [Mitochondrial Inner Membrane]
5. PA(18:0/18:3(9Z,12Z,15Z)) + Cytidine triphosphate => CDP-DG(18:0/18:3(9Z,12Z,15Z)) + Pyrophosphate; enzyme: Phosphatidate cytidylyltransferase (CdsA-RA); EC 2.7.7.41
6. CDP-DG(18:0/18:3(9Z,12Z,15Z)) + Glycerol 3-phosphate => Cytidine monophosphate + PGP(18:0/18:3(9Z,12Z,15Z)); enzyme: CDP-diacylglycerol--glycerol-3-phosphate 3-phosphatidyltransferase (PL D); EC 2.7.8.5
7. Water + PGP(18:0/18:3(9Z,12Z,15Z)) => Phosphate + PG(18:0/18:3(9Z,12Z,15Z)); enzyme: Phosphatidylglycerophosphatase and protein-tyrosine phosphatase 1 (PTPMT1)
8. CDP-DG(20:4(5Z,8Z,11Z,14Z)/22:1(13Z)) + PG(18:0/18:3(9Z,12Z,15Z)) => Cytidine monophosphate + CL(18:0/18:3(9Z,12Z,15Z)/20:4(5Z,8Z,11Z,14Z)/22:1(13Z)); enzyme: Probable cardiolipin synthase (CMP-forming) (CLS)

Linked pathways
Glycolysis via Dihydroxyacetone phosphate

Proteins
Phosphatidate cytidylyltransferase (CdsA-RA, B6IDT4); BcDNA.GH07066 (mino, Q9Y137); 1-acyl-sn-glycerol-3-phosphate acyltransferase (Agpat1, Q9VYJ4); Glycerol-3-phosphate dehydrogenase [NAD(+)], cytoplasmic (Gpdh, Q9VML0); CDP-diacylglycerol--glycerol-3-phosphate 3-phosphatidyltransferase (PL D, Q9VE36); Phosphatidylglycerophosphatase and protein-tyrosine phosphatase 1 (PTPMT1, Q9VCI6); Probable cardiolipin synthase (CMP-forming) (CLS, Q9VBN4)

Metabolites
CDP-DG(18:0/18:3(9Z,12Z,15Z)); CDP-DG(20:4(5Z,8Z,11Z,14Z)/22:1(13Z)); CL(18:0/18:3(9Z,12Z,15Z)/20:4(5Z,8Z,11Z,14Z)/22:1(13Z)); Coenzyme A; Cytidine monophosphate; Cytidine triphosphate; Dihydroxyacetone phosphate; Glycerol 3-phosphate; Hydrogen Ion; LPA(18:0/0:0); NAD; NADH; PA(18:0/18:3(9Z,12Z,15Z)); PG(18:0/18:3(9Z,12Z,15Z)); PGP(18:0/18:3(9Z,12Z,15Z)); Phosphate; Pyrophosphate; Stearoyl-CoA; Water; alpha-Linolenoyl-CoA

Summary
Cardiolipin (CL) is an important component of the inner mitochondrial membrane where it constitutes about 20% of the total lipid composition. It is essential for the optimal function of numerous enzymes that are involved in mitochondrial energy metabolism (Wikipedia). Cardiolipin biosynthesis occurs mainly in the mitochondria, but there also exists an alternative synthesis route for CDP-diacylglycerol that takes place in the endoplasmic reticulum. This second route may supplement this pathway. All membrane-localized enzymes are coloured dark green in the image. First, dihydroxyacetone phosphate (or glycerone phosphate) from glycolysis is used by the cytosolic enzyme glycerol-3-phosphate dehydrogenase [NAD(+)] to synthesize sn-glycerol 3-phosphate. Second, the mitochondrial outer membrane enzyme glycerol-3-phosphate acyltransferase esterifies an acyl-group to the sn-1 position of sn-glycerol 3-phosphate to form 1-acyl-sn-glycerol 3-phosphate (lysophosphatidic acid or LPA). Third, the enzyme 1-acyl-sn-glycerol-3-phosphate acyltransferase converts LPA into phosphatidic acid (PA or 1,2-diacyl-sn-glycerol 3-phosphate) by esterifying an acyl-group to the sn-2 position of the glycerol backbone. PA is then transferred to the inner mitochondrial membrane to continue cardiolipin synthesis. Fourth, magnesium-dependent phosphatidate cytidylyltransferase catalyzes the conversion of PA into CDP-diacylglycerol. Fifth, CDP-diacylglycerol--glycerol-3-phosphate 3-phosphatidyltransferase synthesizes phosphatidylglycerophosphate (PGP). Sixth, phosphatidylglycerophosphatase and protein-tyrosine phosphatase dephosphorylates PGP to form phosphatidylglycerol (PG). Last, cardiolipin synthase catalyzes the synthesis of cardiolipin by transferring a phosphatidyl group from a second CDP-diacylglycerol to PG. It requires a divalent metal cation cofactor.